# Teichoic acid biosynthesis - Helicobacter pylori F16
KEGG pathway hef00552
Organism: Helicobacter pylori F16 (Prokaryotes > Bacteria > Campylobacterota > Helicobacter)
The steps and any description are KEGG's general ones. This genome's genes are matched to them by orthology.
Class: Metabolism > Glycan biosynthesis and metabolism

Teichoic acids (TAs) are a class of cell surface glycopolymers found in the cell wall of Gram-positive bacteria. They are anionic polymers consisting of glycerol phosphate (GroP) or ribitol phosphate (RboP) repeat units linked by phosphodiester bonds. There are two types of teichoic acids: wall teichoic acid (WTA), which is attached to peptidoglycan by a disaccharide linkage unit, and lipoteichoic acid (LTA), which is attached to the plasma membrane by the Glc-DAG anchor. The repat units of both WTA and LTA may further be modified by glycosyl residues and/or D-alanine esters, generating structural variations.

Reactions:
* di-trans,poly-cis-Undecaprenyl diphosphate => di-trans,poly-cis-Undecaprenyl phosphate. di-trans,poly-cis-Undecaprenyl diphosphate + H2O <=> di-trans,poly-cis-Undecaprenyl phosphate + Orthophosphate (R05627, EC 3.6.1.27). Catalysed by undecaprenyl-diphosphatase: HPF16_0511.
